beta-Alanine metabolism in Lactiplantibacillus plantarum
Subsystem of Lactobacillus plantarum strain Nizo3893 (Tjmoutinho/Lactobacillus), a genome-scale metabolic model of Lactiplantibacillus plantarum. It holds 4 reactions and 4 genes.
The model file names no subsystems; reactions are grouped by the subsystem or pathway that their identifiers have in BiGG, VMH, KEGG or MetaCyc, so a group may be only a fragment of its pathway.

1. N-Acetyl-beta-alanine amidohydrolase (rxn00658_c), EC 3.5.1.21
   H2O + N-Acetyl-beta-alanine ⇌ Acetate + beta-Alanine  (cytosol)
   Genes: 1590_._224_._peg_._1114

2. 3-aminopropanal:NAD+ oxidoreductase (rxn00653_c), EC 1.2.1.-, 1.2.1.19, 1.2.1.3
   NADH + 2 H+ + beta-Alanine ⇌ H2O + NAD + 3-Aminopropanal  (cytosol)
   Genes: 1590_._224_._peg_._626

3. beta-alanyl-CoA ammonia-lyase (acryloyl-CoA-forming) (rxn02182_c), EC 4.3.1.6
   beta-Alanyl-CoA ⇌ NH3 + Acrylyl-CoA  (cytosol)
   Genes: 1590_._224_._peg_._2896

4. L-aspartate 1-carboxy-lyase (beta-alanine-forming) (rxn00346_c), EC 4.1.1.11, 4.1.1.15
   L-Aspartate + H+ → CO2 + beta-Alanine  (cytosol)
   Genes: 1590_._224_._peg_._1470

Genes: 1590_._224_._peg_._1114, 1590_._224_._peg_._2896, 1590_._224_._peg_._1470, 1590_._224_._peg_._626